A KEGG organism pathway
Organism: Paracidovorax avenae (Prokaryotes > Bacteria > Betaproteobacteria > Paracidovorax) (part 2 of 2)
The steps and any description are KEGG's general ones. This genome's genes are matched to them by orthology.

[Reaction sequence 13 (genes listed for only part of it)]
Step 6: Glutaryl-[acp] methyl ester => 3-Ketopimeloyl-[acp] methyl ester. Glutaryl-[acp] methyl ester + Malonyl-[acyl-carrier protein] <=> 3-Ketopimeloyl-[acp] methyl ester + CO2 + Acyl-carrier protein (R10119, EC 2.3.1.179, 2.3.1.41). Catalysed by 3-oxoacyl-[acyl-carrier-protein] synthase I: Acav_1376, Acav_1381, Acav_3365, Acav_4050; 3-oxoacyl-[acyl-carrier-protein] synthase II: Acav_0896, Acav_1201, Acav_1378.
Step 7: 3-Ketopimeloyl-[acp] methyl ester => 3-Hydroxypimeloyl-[acp] methyl ester. 3-Ketopimeloyl-[acp] methyl ester + NADPH + H+ <=> 3-Hydroxypimeloyl-[acp] methyl ester + NADP+ (R10120, EC 1.1.1.100). Catalysed by 3-oxoacyl-[acyl-carrier protein] reductase: Acav_1052, Acav_1199, Acav_1379, Acav_2543, Acav_4416.
Step 8: 3-Hydroxypimeloyl-[acp] methyl ester => Enoylpimeloyl-[acp] methyl ester. 3-Hydroxypimeloyl-[acp] methyl ester <=> Enoylpimeloyl-[acp] methyl ester + H2O (R10121, EC 4.2.1.59). Catalysed by 3-hydroxyacyl-[acyl-carrier-protein] dehydratase: Acav_1771.
Step 9: Enoylpimeloyl-[acp] methyl ester => Pimeloyl-[acyl-carrier protein] methyl ester. Enoylpimeloyl-[acp] methyl ester + NADPH + H+ <=> Pimeloyl-[acyl-carrier protein] methyl ester + NADP+ (R10122, EC 1.3.1.10). Catalysed by enoyl-[acyl-carrier protein] reductase I: Acav_1993, Acav_3106.
Step 10: Pimeloyl-[acyl-carrier protein] methyl ester => Pimeloyl-[acyl-carrier protein]. Reaction R09725. No gene is listed for this step.

[Reaction sequence 14 (genes listed for only part of it)]
Step 1: Uroporphyrinogen III => Precorrin 2. Reaction R03194 (Acav_3051, Acav_3165), as in step 1 of reaction sequence 12.
Step 2: Precorrin 2 => Precorrin 3A. S-Adenosyl-L-methionine + Precorrin 2 <=> S-Adenosyl-L-homocysteine + Precorrin 3A + H+ (R03948, EC 2.1.1.130). Catalysed by precorrin-2/cobalt-factor-2 C20-methyltransferase: Acav_0093.
Step 3: Precorrin 3A => Precorrin 3B. Reaction R05217. No gene is listed for this step.
Step 4: Precorrin 3B => Precorrin 4. S-Adenosyl-L-methionine + Precorrin 3B <=> S-Adenosyl-L-homocysteine + Precorrin 4 (R05180, EC 2.1.1.131). Catalysed by precorrin-3B C17-methyltransferase / cobalt-factor III methyltransferase: Acav_0097.
Step 5: Precorrin 4 => Precorrin 5. S-Adenosyl-L-methionine + Precorrin 4 <=> S-Adenosyl-L-homocysteine + Precorrin 5 (R05181, EC 2.1.1.133). Catalysed by precorrin-4/cobalt-precorrin-4 C11-methyltransferase: Acav_0088.
Step 6: Precorrin 5 => Precorrin 6X. Reaction R05219. No gene is listed for this step.
Step 7: Precorrin 6X => Precorrin 6Y. Reaction R05150. No gene is listed for this step.
Step 8: Precorrin 6Y => Precorrin 8X. 2 S-Adenosyl-L-methionine + Precorrin 6Y <=> 2 S-Adenosyl-L-homocysteine + Precorrin 8X + CO2 (R05149, EC 2.1.1.132). Catalysed by precorrin-6B C5,15-methyltransferase / cobalt-precorrin-6B C5,C15-methyltransferase: Acav_0092.
Step 9: Precorrin 8X <=> Hydrogenobyrinate (R05177, EC 5.4.99.61). Catalysed by precorrin-8X/cobalt-precorrin-8 methylmutase: Acav_0090.
Step 10: Hydrogenobyrinate => Hydrogenobyrinate a,c diamide. Hydrogenobyrinate + 2 L-Glutamine + 2 ATP + 2 H2O <=> Hydrogenobyrinate a,c diamide + 2 Orthophosphate + 2 L-Glutamate + 2 ADP (R05224, EC 6.3.5.9). Catalysed by cobyrinic acid a,c-diamide synthase: Acav_1578.
Step 11: Hydrogenobyrinate a,c diamide => Cob(II)yrinate a,c diamide. Reaction R05227. No gene is listed for this step.

[Reaction sequence 15]
Step 1: L-Glutamine => Carbamoyl phosphate. 2 ATP + L-Glutamine + HCO3- + H2O <=> 2 ADP + Orthophosphate + L-Glutamate + Carbamoyl phosphate (R00575, EC 6.3.5.5). Catalysed by carbamoyl-phosphate synthase large subunit: Acav_2592, Acav_4300; carbamoyl-phosphate synthase small subunit: Acav_2593.
Step 2: Carbamoyl phosphate => N-Carbamoyl-L-aspartate. Carbamoyl phosphate + L-Aspartate <=> Orthophosphate + N-Carbamoyl-L-aspartate (R01397, EC 2.1.3.2). Catalysed by aspartate carbamoyltransferase catalytic subunit: Acav_0859, Acav_1329, Acav_3861.
Step 3: N-Carbamoyl-L-aspartate => (S)-Dihydroorotate. (S)-Dihydroorotate + H2O <=> N-Carbamoyl-L-aspartate (R01993, EC 3.5.2.3). Catalysed by dihydroorotase: Acav_0860, Acav_4222.
Step 4: (S)-Dihydroorotate => Orotate. (S)-Dihydroorotate + Quinone <=> Orotate + Hydroquinone (R01868, EC 1.3.5.2). Catalysed by dihydroorotate dehydrogenase: Acav_2761.
Step 5: Orotate + 5-Phospho-alpha-D-ribose 1-diphosphate => Orotidine 5'-phosphate. Orotidine 5'-phosphate + Diphosphate <=> Orotate + 5-Phospho-alpha-D-ribose 1-diphosphate (R01870, EC 2.4.2.10). Catalysed by orotate phosphoribosyltransferase: Acav_0347.
Step 6: Orotidine 5'-phosphate => UMP. Orotidine 5'-phosphate <=> UMP + CO2 (R00965, EC 4.1.1.23). Catalysed by orotidine-5'-phosphate decarboxylase: Acav_4633.

[Reaction sequence 16 (genes listed for only part of it)]
Step 1: Sulfur-carrier protein => Adenylyl-[sulfur-carrier protein]. Reaction R07459. No gene is listed for this step.
Step 2: Adenylyl-[sulfur-carrier protein] => Thiocarboxy-[sulfur-carrier protein]. Reaction R07461. No gene is listed for this step.
Step 3: New starting compound: Glycine => Iminoglycine. Glycine + Oxygen <=> Iminoglycine + Hydrogen peroxide (R07463, EC 1.4.3.19). Catalysed by glycine oxidase: Acav_1125, Acav_2214.
Step 4: 1-Deoxy-D-xylulose 5-phosphate + Iminoglycine + Thiocarboxy-[sulfur-carrier protein] => 2-[(2R,5Z)-2-Carboxy-4-methylthiazol-5(2H)-ylidene]ethyl phosphate. 1-Deoxy-D-xylulose 5-phosphate + Iminoglycine + Thiocarboxy-[sulfur-carrier protein] <=> 2-[(2R,5Z)-2-Carboxy-4-methylthiazol-5(2H)-ylidene]ethyl phosphate + Sulfur-carrier protein + 2 H2O (R10247, EC 2.8.1.10). Catalysed by thiazole synthase: Acav_2212.
Step 5: 2-[(2R,5Z)-2-Carboxy-4-methylthiazol-5(2H)-ylidene]ethyl phosphate => 2-(2-Carboxy-4-methylthiazol-5-yl)ethyl phosphate. Reaction R09977. No gene is listed for this step.
Step 6: New starting compound: Aminoimidazole ribotide => 4-Amino-2-methyl-5-(phosphooxymethyl)pyrimidine. Aminoimidazole ribotide + S-Adenosyl-L-methionine <=> 4-Amino-2-methyl-5-(phosphooxymethyl)pyrimidine + 5'-Deoxyadenosine + L-Methionine + Formate + CO (R03472, EC 4.1.99.17). Catalysed by phosphomethylpyrimidine synthase: Acav_0760.
Step 7: 4-Amino-2-methyl-5-(phosphooxymethyl)pyrimidine => 4-Amino-5-hydroxymethyl-2-methylpyrimidine diphosphate. ATP + 4-Amino-2-methyl-5-(phosphooxymethyl)pyrimidine <=> ADP + 4-Amino-5-hydroxymethyl-2-methylpyrimidine diphosphate (R04509, EC 2.7.4.7). Catalysed by hydroxymethylpyrimidine/phosphomethylpyrimidine kinase: Acav_0848, Acav_2215.
Step 8: 4-Amino-5-hydroxymethyl-2-methylpyrimidine diphosphate + 2-(2-Carboxy-4-methylthiazol-5-yl)ethyl phosphate => Thiamin monophosphate. 4-Amino-5-hydroxymethyl-2-methylpyrimidine diphosphate + 2-(2-Carboxy-4-methylthiazol-5-yl)ethyl phosphate <=> Thiamin monophosphate + Diphosphate + CO2 (R10712, EC 2.5.1.3). Catalysed by thiamine-phosphate pyrophosphorylase: Acav_2211.
Step 9: Thiamin monophosphate => Thiamin diphosphate. ATP + Thiamin monophosphate <=> ADP + Thiamin diphosphate (R00617, EC 2.7.4.16). Catalysed by thiamine-monophosphate kinase: Acav_0494.

[Reaction sequence 17 (genes listed for only part of it)]
Step 1: Chorismate <=> 4-Hydroxybenzoate. Reaction R01302. No gene is listed for this step.
Step 2: 4-Hydroxybenzoate + all-trans-Polyprenyl diphosphate => 4-Hydroxy-3-polyprenylbenzoate. all-trans-Polyprenyl diphosphate + 4-Hydroxybenzoate <=> 4-Hydroxy-3-polyprenylbenzoate + Diphosphate (R05000, EC 2.5.1.39). Catalysed by 4-hydroxybenzoate polyprenyltransferase: Acav_0568.
Step 3: 4-Hydroxy-3-polyprenylbenzoate => 2-Polyprenylphenol. Reaction R04985. No gene is listed for this step.
Step 4: 2-Polyprenylphenol => 2-Polyprenyl-6-hydroxyphenol. Reaction R08768. No gene is listed for this step.
Step 5: 2-Polyprenyl-6-hydroxyphenol => 2-Polyprenyl-6-methoxyphenol. 2-Polyprenyl-6-hydroxyphenol + S-Adenosyl-L-methionine <=> 2-Polyprenyl-6-methoxyphenol + S-Adenosyl-L-homocysteine (R08769, EC 2.1.1.222). Catalysed by 2-polyprenyl-6-hydroxyphenyl methylase / 3-demethylubiquinone-9 3-methyltransferase: Acav_1977.
Step 6: 2-Polyprenyl-6-methoxyphenol => 2-Methoxy-6-all-trans-polyprenyl-1,4-benzoquinol. Reaction R12658. No gene is listed for this step.
Step 7: 2-Methoxy-6-all-trans-polyprenyl-1,4-benzoquinol => 5-Methoxy-2-methyl-3-(all-trans-polyprenyl)benzene-1,4-diol. S-Adenosyl-L-methionine + 2-Methoxy-6-all-trans-polyprenyl-1,4-benzoquinol <=> S-Adenosyl-L-homocysteine + 5-Methoxy-2-methyl-3-(all-trans-polyprenyl)benzene-1,4-diol (R09737, EC 2.1.1.201). Catalysed by demethylmenaquinone methyltransferase / 2-methoxy-6-polyprenyl-1,4-benzoquinol methylase: Acav_3562.
Step 8: 5-Methoxy-2-methyl-3-(all-trans-polyprenyl)benzene-1,4-diol => 3-Demethylubiquinol. 5-Methoxy-2-methyl-3-(all-trans-polyprenyl)benzene-1,4-diol + Reduced acceptor + Oxygen <=> 3-Demethylubiquinol + Acceptor + H2O (R12067, EC 1.14.99.60). Catalysed by 3-demethoxyubiquinol 3-hydroxylase: Acav_0883.
Step 9: 3-Demethylubiquinol => Ubiquinol. S-Adenosyl-L-methionine + 3-Demethylubiquinol <=> S-Adenosyl-L-homocysteine + Ubiquinol (R12657, EC 2.1.1.64). Catalysed by 2-polyprenyl-6-hydroxyphenyl methylase / 3-demethylubiquinone-9 3-methyltransferase: Acav_1977.

[Reaction sequence 18 (genes listed for only part of it)]
Step 1: D-Erythrose 4-phosphate <=> 4-Phospho-D-erythronate. Reaction R01825. No gene is listed for this step.
Step 2: 4-Phospho-D-erythronate <=> 2-Oxo-3-hydroxy-4-phosphobutanoate. Reaction R04210. No gene is listed for this step.
Step 3: 2-Oxo-3-hydroxy-4-phosphobutanoate <=> O-Phospho-4-hydroxy-L-threonine. O-Phospho-4-hydroxy-L-threonine + 2-Oxoglutarate <=> 2-Oxo-3-hydroxy-4-phosphobutanoate + L-Glutamate (R05085, EC 2.6.1.52). Catalysed by phosphoserine aminotransferase: Acav_1974.
Step 4: O-Phospho-4-hydroxy-L-threonine => 2-Amino-3-oxo-4-phosphonooxybutyrate. O-Phospho-4-hydroxy-L-threonine + NAD+ <=> 2-Amino-3-oxo-4-phosphonooxybutyrate + NADH + H+ (R05681, EC 1.1.1.262). Catalysed by 4-hydroxythreonine-4-phosphate dehydrogenase: Acav_3613, Acav_4646.
Step 5: 2-Amino-3-oxo-4-phosphonooxybutyrate => 3-Amino-2-oxopropyl phosphate. 2-Amino-3-oxo-4-phosphonooxybutyrate <=> 3-Amino-2-oxopropyl phosphate + CO2 (R07406, EC 1.1.1.262). Catalysed by 4-hydroxythreonine-4-phosphate dehydrogenase: Acav_3613, Acav_4646.
Step 6: 3-Amino-2-oxopropyl phosphate => Pyridoxine phosphate. 3-Amino-2-oxopropyl phosphate + 1-Deoxy-D-xylulose 5-phosphate <=> Pyridoxine phosphate + Orthophosphate + 2 H2O (R05838, EC 2.6.99.2). Catalysed by pyridoxine 5-phosphate synthase: Acav_1213.
Step 7: Pyridoxine phosphate => Pyridoxal phosphate. Pyridoxine phosphate + Oxygen <=> Hydrogen peroxide + Pyridoxal phosphate (R00278, EC 1.4.3.5). Catalysed by pyridoxamine 5'-phosphate oxidase: Acav_2455.

[Reaction sequence 19 (genes listed for only part of it)]
Step 1: L-Tryptophan => L-Formylkynurenine. L-Tryptophan + Oxygen <=> L-Formylkynurenine (R00678, EC 1.13.11.11). Catalysed by tryptophan 2,3-dioxygenase: Acav_1166.
Step 2: L-Formylkynurenine => L-Kynurenine. L-Formylkynurenine + H2O <=> Formate + L-Kynurenine (R01959, EC 3.5.1.9). Catalysed by arylformamidase: Acav_2087; arylformamidase: Acav_1168.
Step 3: L-Kynurenine => 3-Hydroxy-L-kynurenine. Reaction R01960. No gene is listed for this step.
Step 4: 3-Hydroxy-L-kynurenine => 3-Hydroxyanthranilate. 3-Hydroxy-L-kynurenine + H2O <=> 3-Hydroxyanthranilate + L-Alanine (R02668, EC 3.7.1.3). Catalysed by kynureninase: Acav_1167.
Step 5: 3-Hydroxyanthranilate => 2-Amino-3-carboxymuconate semialdehyde. Reaction R02665. No gene is listed for this step.
Step 6: 2-Amino-3-carboxymuconate semialdehyde => Quinolinate. Quinolinate + H2O <=> 2-Amino-3-carboxymuconate semialdehyde (R04293). Non-enzymatic.
Step 7: Quinolinate => Nicotinate D-ribonucleotide. Nicotinate D-ribonucleotide + Diphosphate + CO2 <=> Quinolinate + 5-Phospho-alpha-D-ribose 1-diphosphate (R03348, EC 2.4.2.19). Catalysed by nicotinate-nucleotide pyrophosphorylase (carboxylating): Acav_3759.
Step 8: Nicotinate D-ribonucleotide => Deamino-NAD+. Reaction R03005. No gene is listed for this step.
Step 9: Deamino-NAD+ => NAD+. ATP + Deamino-NAD+ + L-Glutamine + H2O <=> AMP + Diphosphate + NAD+ + L-Glutamate (R00257, EC 6.3.5.1). Catalysed by NAD+ synthase (glutamine-hydrolysing): Acav_0948, Acav_2162.

[Reaction sequence 20 (genes listed for only part of it)]
Step 1: L-Aspartate => Iminoaspartate. L-Aspartate + Oxygen <=> Iminoaspartate + Hydrogen peroxide (R00481, EC 1.4.3.16). Catalysed by L-aspartate oxidase: Acav_3748.
Step 2: Iminoaspartate => Quinolinate. Quinolinate + 2 H2O + Orthophosphate <=> Iminoaspartate + Glycerone phosphate (R04292, EC 2.5.1.72). Catalysed by quinolinate synthase: Acav_3758.
Step 3: Quinolinate => Nicotinate D-ribonucleotide. Reaction R03348 (Acav_3759), as in step 7 of reaction sequence 19.
Step 4: Nicotinate D-ribonucleotide => Deamino-NAD+. Reaction R03005. No gene is listed for this step.
Step 5: Deamino-NAD+ => NAD+. Reaction R00257 (Acav_0948, Acav_2162), as in step 9 of reaction sequence 19.

[Reaction sequence 21 (genes listed for only part of it)]
Step 1: L-Valine <=> 3-Methyl-2-oxobutanoic acid. L-Valine + 2-Oxoglutarate <=> 3-Methyl-2-oxobutanoic acid + L-Glutamate (R01214, EC 2.6.1.42). Catalysed by branched-chain amino acid aminotransferase: Acav_0321.
Step 2: 3-Methyl-2-oxobutanoic acid => 2-Dehydropantoate. 5,10-Methylenetetrahydrofolate + 3-Methyl-2-oxobutanoic acid + H2O <=> Tetrahydrofolate + 2-Dehydropantoate (R01226, EC 2.1.2.11). Catalysed by 3-methyl-2-oxobutanoate hydroxymethyltransferase: Acav_3760.
Step 3: 2-Dehydropantoate => (R)-Pantoate. (R)-Pantoate + NADP+ <=> 2-Dehydropantoate + NADPH + H+ (R02472, EC 1.1.1.169). Catalysed by 2-dehydropantoate 2-reductase: Acav_0317, Acav_1438, Acav_3016.
Step 4: New starting compound: L-Aspartate => beta-Alanine. Reaction R00489. No gene is listed for this step.
Step 5: (R)-Pantoate + beta-Alanine => Pantothenate. ATP + (R)-Pantoate + beta-Alanine <=> AMP + Diphosphate + Pantothenate (R02473, EC 6.3.2.1). Catalysed by pantoate--beta-alanine ligase: Acav_3761.

[Reaction sequence 22 (genes listed for only part of it)]
Step 1: Tetrahydrofolate => 5,10-Methylenetetrahydrofolate. 5,10-Methylenetetrahydrofolate + Glycine + H2O <=> Tetrahydrofolate + L-Serine (R00945, EC 2.1.2.1). Catalysed by glycine hydroxymethyltransferase: Acav_2305.
Step 2: 5,10-Methylenetetrahydrofolate <=> 5,10-Methenyltetrahydrofolate. 5,10-Methylenetetrahydrofolate + NADP+ <=> 5,10-Methenyltetrahydrofolate + NADPH (R01220, EC 1.5.1.5). Catalysed by methylenetetrahydrofolate dehydrogenase (NADP+) / methenyltetrahydrofolate cyclohydrolase: Acav_2757.
Step 3: 5,10-Methenyltetrahydrofolate <=> 10-Formyltetrahydrofolate. 5,10-Methenyltetrahydrofolate + H2O <=> 10-Formyltetrahydrofolate + H+ (R01655, EC 3.5.4.9). Catalysed by methylenetetrahydrofolate dehydrogenase (NADP+) / methenyltetrahydrofolate cyclohydrolase: Acav_2757.
Step 4: 10-Formyltetrahydrofolate => Tetrahydrofolate. Reaction R00943. No gene is listed for this step.

[Further reactions]
- 1,4-Dihydroxy-2-naphthoyl-CoA => 1,4-Dihydroxy-2-naphthoate. 1,4-Dihydroxy-2-naphthoyl-CoA + H2O <=> 1,4-Dihydroxy-2-naphthoate + CoA (R07262, EC 3.1.2.28). Catalysed by 1,4-dihydroxy-2-naphthoyl-CoA hydrolase: Acav_0129.
- Demethylmenaquinol => Menaquinol. Demethylmenaquinol + S-Adenosyl-L-methionine <=> Menaquinol + S-Adenosyl-L-homocysteine (R09736, EC 2.1.1.163). Catalysed by demethylmenaquinone methyltransferase / 2-methoxy-6-polyprenyl-1,4-benzoquinol methylase: Acav_3562.
- Coproporphyrin III => Fe-coproporphyrin III. Fe-coproporphyrin III + 2 H+ <=> Coproporphyrin III + Fe2+ (R11329, EC 4.99.1.9). Catalysed by protoporphyrin/coproporphyrin ferrochelatase: Acav_2297.
- D-Glucose 1-phosphate => UDP-glucose. UTP + D-Glucose 1-phosphate <=> Diphosphate + UDP-glucose (R00289, EC 2.7.7.9). Catalysed by UTP--glucose-1-phosphate uridylyltransferase: Acav_3171.
- L-Gulonate => L-Gulono-1,4-lactone. L-Gulono-1,4-lactone + H2O <=> L-Gulonate (R02933, EC 3.1.1.17). Catalysed by gluconolactonase: Acav_1615, Acav_2152, Acav_2607, Acav_4662.
- 3-Aminopropanal => beta-Alanine. 3-Aminopropanal + NAD+ + H2O <=> beta-Alanine + NADH + H+ (R00904, EC 1.2.1.3). Catalysed by aldehyde dehydrogenase (NAD+): Acav_1053, Acav_2451, Acav_2537.
- 8-Amino-7-(carboxyamino)nonanoate => Dethiobiotin. 8-Amino-7-(carboxyamino)nonanoate + ATP <=> Dethiobiotin + ADP + Orthophosphate (R12934, EC 6.3.3.3). Catalysed by dethiobiotin synthetase: Acav_3750.
- Chorismate => 4-Amino-4-deoxychorismate. Chorismate + L-Glutamine <=> 4-Amino-4-deoxychorismate + L-Glutamate (R01716, EC 2.6.1.85). Catalysed by para-aminobenzoate synthetase / 4-amino-4-deoxychorismate lyase: Acav_3757.
- 4-Amino-4-deoxychorismate => 4-Aminobenzoate. 4-Amino-4-deoxychorismate <=> 4-Aminobenzoate + Pyruvate (R05553, EC 4.1.3.38). Catalysed by para-aminobenzoate synthetase / 4-amino-4-deoxychorismate lyase: Acav_3757.
- Phylloquinone => Phylloquinol. Phylloquinone + NADH + H+ <=> Phylloquinol + NAD+ (R03816, EC 1.6.5.2). Catalysed by NAD(P)H dehydrogenase (quinone): Acav_2799, Acav_3445; NAD(P)H dehydrogenase (quinone): Acav_2255; NAD(P)H dehydrogenase (quinone): Acav_1314.
- Heme => Heme O. Heme + H2O + trans,trans-Farnesyl diphosphate <=> Heme O + Diphosphate (R07411, EC 2.5.1.141). Catalysed by heme o synthase: Acav_3793.
- Heme O => Heme A. Heme O + H2O + 2 Acceptor <=> Heme A + 2 Reduced acceptor (R07412, EC 1.17.99.9). Catalysed by heme a synthase: Acav_3794.
- GTP => 7,8-Dihydroneopterin 3'-triphosphate. GTP + H2O <=> 7,8-Dihydroneopterin 3'-triphosphate + Formate (R00424, EC 3.5.4.16). Catalysed by GTP cyclohydrolase IA: Acav_3548.
- 7,8-Dihydroneopterin 3'-triphosphate => 6-Pyruvoyltetrahydropterin. 7,8-Dihydroneopterin 3'-triphosphate <=> 6-Pyruvoyltetrahydropterin + Triphosphate (R04286, EC 4.2.3.12). Catalysed by 6-pyruvoyltetrahydropterin/6-carboxytetrahydropterin synthase: Acav_3753.
- 4-Methyl-5-(2-phosphooxyethyl)thiazole + 4-Amino-5-hydroxymethyl-2-methylpyrimidine diphosphate => Thiamin monophosphate. 4-Amino-5-hydroxymethyl-2-methylpyrimidine diphosphate + 4-Methyl-5-(2-phosphooxyethyl)thiazole <=> Diphosphate + Thiamin monophosphate (R03223, EC 2.5.1.3). Catalysed by thiamine-phosphate pyrophosphorylase: Acav_2211.
- Menaquinone => Menaquinol. Menaquinone + H+ + NADH <=> Menaquinol + NAD+ (R02964, EC 1.6.5.2). Catalysed by NAD(P)H dehydrogenase (quinone): Acav_2799, Acav_3445; NAD(P)H dehydrogenase (quinone): Acav_2255; NAD(P)H dehydrogenase (quinone): Acav_1314.
- NAD+ => NADP+. ATP + NAD+ <=> ADP + NADP+ (R00104, EC 2.7.1.23). Catalysed by NAD+ kinase: Acav_3516.
- Dihydrofolate <=> Folate. Dihydrofolate + NAD+ <=> Folate + NADH + H+ (R02235, EC 1.5.1.3). Catalysed by dihydrofolate reductase: Acav_1487.
- Folate => Tetrahydrofolate. Tetrahydrofolate + 2 NAD+ <=> Folate + 2 NADH + 2 H+ (R00937, EC 1.5.1.3). Catalysed by dihydrofolate reductase: Acav_1487.
- Tetrahydrofolate <=> THF-L-glutamate. ATP + Tetrahydrofolate + L-Glutamate <=> ADP + Orthophosphate + THF-L-glutamate (R00942, EC 6.3.2.17). Catalysed by dihydrofolate synthase / folylpolyglutamate synthase: Acav_1799.
- Folate => Tetrahydrofolate. Tetrahydrofolate + 2 NADP+ <=> Folate + 2 NADPH + 2 H+ (R00940, EC 1.5.1.3). Catalysed by dihydrofolate reductase: Acav_1487.
- Dihydrofolate <=> Folate. Dihydrofolate + NADP+ <=> Folate + NADPH + H+ (R02236, EC 1.5.1.3). Catalysed by dihydrofolate reductase: Acav_1487.
- 4-Amino-5-hydroxymethyl-2-methylpyrimidine => 4-Amino-2-methyl-5-(phosphooxymethyl)pyrimidine. ATP + 4-Amino-5-hydroxymethyl-2-methylpyrimidine <=> ADP + 4-Amino-2-methyl-5-(phosphooxymethyl)pyrimidine (R03471, EC 2.7.1.49). Catalysed by hydroxymethylpyrimidine/phosphomethylpyrimidine kinase: Acav_0848, Acav_2215.
- Enzyme N6-(dihydrolipoyl)lysine <=> Enzyme N6-(lipoyl)lysine. Enzyme N6-(dihydrolipoyl)lysine + NAD+ <=> Enzyme N6-(lipoyl)lysine + NADH + H+ (R07618, EC 1.8.1.4). Catalysed by dihydrolipoyl dehydrogenase: Acav_2002, Acav_2752, Acav_2783.
- Pyridoxal <=> Pyridoxal phosphate. ATP + Pyridoxal <=> ADP + Pyridoxal phosphate (R00174, EC 2.7.1.35). Catalysed by pyridoxine kinase: Acav_1362.
- L-Methionine => S-Adenosyl-L-methionine. Orthophosphate + Diphosphate + S-Adenosyl-L-methionine <=> ATP + L-Methionine + H2O (R00177, EC 2.5.1.6). Catalysed by S-adenosylmethionine synthetase: Acav_0952.
- Nicotinate => Nicotinate D-ribonucleotide. Nicotinate D-ribonucleotide + Diphosphate + ADP + Orthophosphate <=> Nicotinate + 5-Phospho-alpha-D-ribose 1-diphosphate + ATP + H2O + H+ (R01724, EC 6.3.4.21). Catalysed by nicotinate phosphoribosyltransferase: Acav_0949, Acav_1949.
- Cob(I)alamin => Cobamide coenzyme. ATP + Cob(I)alamin <=> Triphosphate + Cobamide coenzyme (R01492, EC 2.5.1.17). Catalysed by cob(I)alamin adenosyltransferase: Acav_0124; cob(I)alamin adenosyltransferase: Acav_1583.
- Pyridoxine <=> Pyridoxine phosphate. ATP + Pyridoxine <=> ADP + Pyridoxine phosphate (R01909, EC 2.7.1.35). Catalysed by pyridoxine kinase: Acav_1362.
- 3-(4-Hydroxyphenyl)pyruvate => Homogentisate. 3-(4-Hydroxyphenyl)pyruvate + Oxygen <=> Homogentisate + CO2 (R02521, EC 1.13.11.27). Catalysed by 4-hydroxyphenylpyruvate dioxygenase: Acav_4061.
- L-Cysteine => [Enzyme]-S-sulfanylcysteine. [Enzyme]-cysteine + L-Cysteine <=> [Enzyme]-S-sulfanylcysteine + L-Alanine (R07460, EC 2.8.1.7). Catalysed by cysteine desulfurase: Acav_2773.
- Reduced FMN => Dimethylbenzimidazole. Reduced FMN + Oxygen <=> Dimethylbenzimidazole + D-Erythrose 4-phosphate + H2O (R09083, EC 1.13.11.79). Catalysed by 5,6-dimethylbenzimidazole synthase: Acav_1584.
- 7,8-Dihydrobiopterin => Tetrahydrobiopterin. Tetrahydrobiopterin + NADP+ <=> 7,8-Dihydrobiopterin + NADPH + H+ (R11765, EC 1.5.1.3). Catalysed by dihydrofolate reductase: Acav_1487.
- THF-polyglutamate <=> THF-polyglutamate. ATP + THF-polyglutamate(n) + L-Glutamate <=> ADP + Orthophosphate + THF-polyglutamate(n+1) (R04241, EC 6.3.2.17). Catalysed by dihydrofolate synthase / folylpolyglutamate synthase: Acav_1799.

This pathway is Biosynthesis of cofactors - Paracidovorax avenae.
KEGG pathway aaa01240

[Modules complete in this genome]
- Riboflavin biosynthesis, plants and bacteria, GTP => riboflavin/FMN/FAD (M00125)
- Tetrahydrofolate biosynthesis, GTP => THF (M00126)
- Adenine ribonucleotide biosynthesis, IMP => ADP,ATP (M00049)
- Pyrimidine ribonucleotide biosynthesis, UMP => UDP/UTP,CDP/CTP (M00052)
- Glutathione biosynthesis, glutamate => glutathione (M00118)
- Coenzyme A biosynthesis, pantothenate => CoA (M00120)
- Heme biosynthesis, plants and bacteria, glutamate => heme (M00121)
- Cobalamin biosynthesis, cobyrinate a,c-diamide => cobalamin (M00122)
- Biotin biosynthesis, pimeloyl-ACP/CoA => biotin (M00123)
- Lipoic acid biosynthesis, plants and bacteria, octanoyl-ACP => dihydrolipoyl-E2/H (M00881)
- Molybdenum cofactor biosynthesis, GTP => molybdenum cofactor (M00880)
